Reactions with no subsystem in an organism or community that the file does not name (part 2 of 2)
Subsystem of TBhypo3815_SEED_model (celawson87/reverseEcology), a genome-scale metabolic model of an organism or community that the file does not name. It holds 256 reactions and 136 genes.

reaction | equation | compartment | EC | gene rule | PMID
10-methyl-undecanoyl-ACP:malonyl-[acyl-carrier-protein] C-acyltransferase (decarboxylating) | H+ + Malonyl-acyl-carrierprotein- + 10-methyl-undecanoyl-ACP -> 12-methyl-3-oxo-tridecanoyl-ACP + ACP + CO2 | cytosol_0 | 2.3.1.0 | unknown gene and TBhypo3815_CDS_1563 | -
12-methyl-3-oxo-tridecanoyl-ACP:NADP+ oxidoreductase | 12-methyl-3-oxo-tridecanoyl-ACP + H+ + NADPH <-> NADP + 12-methyl-3-hydroxy-tridecanoyl-ACP | cytosol_0 | 1.1.1.0 | TBhypo3815_CDS_1284 or TBhypo3815_CDS_1573 or TBhypo3815_CDS_451 or TBhypo3815_CDS_1482 or TBhypo3815_CDS_924 or TBhypo3815_CDS_1655 or TBhypo3815_CDS_1564 | -
NCAIR synthetase and NCAIR mutase | ATP + AIR + H2CO3 -> 5'-Phosphoribosyl-4-carboxy-5-aminoimidazole + H+ + Phosphate + ADP | cytosol_0 | - | TBhypo3815_CDS_1071 and unknown gene | -
Poly(glycerol-phosphate) alpha-glucosyltransferase | Prenol-45n teichoic acid + 45 UDP-glucose <-> 45 UDP + Prenol-45n teichoic acid-glucose substituted | cytosol_0 | 2.4.1.52 | TBhypo3815_CDS_28 | -
3-Oxooctodecanoyl-ACP:malonyl-[acyl-carrier-protein] C-acyltransferase (decarboxylating) | H+ + hexadecanoyl-acp + Malonyl-acyl-carrierprotein- -> ACP + CO2 + 3-Oxooctodecanoyl-ACP | cytosol_0 | 2.3.1.0 | unknown gene and TBhypo3815_CDS_1563 | -
3-Hydroxyoctodecanoyl-ACP:NADP+ oxidoreductase | H+ + 3-Oxooctodecanoyl-ACP + NADPH <-> NADP + 3-Hydroxyoctodecanoyl-ACP | cytosol_0 | 1.1.1.0 | TBhypo3815_CDS_1284 or TBhypo3815_CDS_1573 or TBhypo3815_CDS_451 or TBhypo3815_CDS_1482 or TBhypo3815_CDS_924 or TBhypo3815_CDS_1655 or TBhypo3815_CDS_1564 | -
isopentadecanoyl-cardiolipin synthase | 2 Diisopentadecanoylphosphatidylglycerol <-> Isopentadecanoylcardiolipin (B. subtilis) + Glycerol | cytosol_0 | - | TBhypo3815_CDS_840 or TBhypo3815_CDS_1611 | -
palmitoyl-cardiolipin synthase | 2 Phosphatidylglycerol dihexadecanoyl <-> Palmitoylcardiolipin (B. subtilis) + Glycerol | cytosol_0 | - | TBhypo3815_CDS_840 or TBhypo3815_CDS_1611 | -
isoheptadecanoyl-cardiolipin synthase | 2 Diisoheptadecanoylphosphatidylglycerol <-> Isoheptadecanoylcardiolipin (B. subtilis) + Glycerol | cytosol_0 | - | TBhypo3815_CDS_840 or TBhypo3815_CDS_1611 | -
anteisoheptadecanoyl-cardiolipin synthase | 2 Dianteisoheptadecanoylphosphatidylglycerol <-> Anteisoheptadecanoylcardiolipin (B. subtilis) + Glycerol | cytosol_0 | - | TBhypo3815_CDS_840 or TBhypo3815_CDS_1611 | -
anteisopentadecanoyl-cardiolipin synthase | 2 Dianteisopentadecanoylphosphatidylglycerol <-> Anteisopentadecanoylcardiolipin (B. subtilis) + Glycerol | cytosol_0 | - | TBhypo3815_CDS_840 or TBhypo3815_CDS_1611 | -
myristoyl-cardiolipin synthase | 2 Phosphatidylglycerol ditetradecanoyl <-> Myristoylcardiolipin (B. subtilis) + Glycerol | cytosol_0 | - | TBhypo3815_CDS_840 or TBhypo3815_CDS_1611 | -
isohexadecanoyl-cardiolipin synthase | 2 Diisohexadecanoylphosphatidylglycerol <-> Isohexadecanoylcardiolipin (B. subtilis) + Glycerol | cytosol_0 | - | TBhypo3815_CDS_840 or TBhypo3815_CDS_1611 | -
isotetradecanoyl-cardiolipin synthase | 2 Diisotetradecanoylphosphatidylglycerol <-> Isotetradecanoylcardiolipin (B. subtilis) + Glycerol | cytosol_0 | - | TBhypo3815_CDS_840 or TBhypo3815_CDS_1611 | -
stearoyl-cardiolipin synthase | 2 Phosphatidylglycerol dioctadecanoyl <-> Stearoylcardiolipin (B. subtilis) + Glycerol | cytosol_0 | - | TBhypo3815_CDS_840 or TBhypo3815_CDS_1611 | -
NAD kinase (dTTP) | TTP + NAD <-> NADP + dTDP | cytosol_0 | 2.7.1.23 | TBhypo3815_CDS_1248 | -
12-methyl-trans-tetra-dec-2-enoyl-ACP:NAD+ oxidoreductase (A-specific) | H+ + NADH + 12-methyl-trans-tetra-dec-2-enoyl-ACP -> 12-methyl-tetra-decanoyl-ACP + NAD | cytosol_0 | 1.3.1.0 | TBhypo3815_CDS_2046 | -
12-methyl-tetra-decanoyl-ACP:malonyl-[acyl-carrier-protein] C-acyltransferase (decarboxylating) | 12-methyl-tetra-decanoyl-ACP + H+ + Malonyl-acyl-carrierprotein- -> ACP + CO2 + 14-methyl-3-oxo-hexa-decanoyl-ACP | cytosol_0 | 2.3.1.0 | unknown gene and TBhypo3815_CDS_1563 | -
14-methyl-3-oxo-hexa-decanoyl-ACP:NADP+ oxidoreductase | H+ + 14-methyl-3-oxo-hexa-decanoyl-ACP + NADPH <-> 14-methyl-3-hydroxy-hexa-decanoyl-ACP + NADP | cytosol_0 | 1.1.1.0 | TBhypo3815_CDS_1284 or TBhypo3815_CDS_1573 or TBhypo3815_CDS_451 or TBhypo3815_CDS_1482 or TBhypo3815_CDS_924 or TBhypo3815_CDS_1655 or TBhypo3815_CDS_1564 | -
myristoyl-lipoteichoic acid synthesis (n=24), linked, N-acetylglucosamine substituted | Myristoyllipoteichoic acid (n=24), linked, unsubstituted + 24 UDP-N-acetylglucosamine <-> 24 UDP + Myristoyllipoteichoic acid (n=24), linked, N-acetyl-D-glucosamine | cytosol_0 | 2.7.8.- | TBhypo3815_CDS_1333 | -
Lysophospholipase L2 (2-acylglycerophosphoethanolamine, n-C14:1) | H2O + 2-Acyl-sn-glycero-3-phosphoethanolamine tetradec-7-enoyl -> H+ + Glycerophosphoethanolamine + tetradecenoate | cytosol_0 | 3.1.1.5 | TBhypo3815_CDS_984 | -
Undecaprenyl-diphospho-N-acetylmuramoyl-(N-acetylglucosamine)- | ATP + NH3 + Undecaprenyl-diphospho-N-acetylmuramoyl--N-acetylglucosamine-L-ala-D-glu-meso-2-6-diaminopimeloyl-D-ala-D-ala -> H+ + Phosphate + Undecaprenyl-diphospho-N-acetylmuramoyl-(N-acetylglucosamine)-L-alanyl-D-glutaminyl-meso-2,6-diaminopimeloyl-D-alanyl-D-alanine + ADP | cytosol_0 | 6.3.1.2 | TBhypo3815_CDS_368 | -
Protein biosynthesis | -> Protein biosynthesis | cytosol_0 | - | TBhypo3815_CDS_2072 and TBhypo3815_CDS_2011 and TBhypo3815_CDS_2010 and unknown genes and TBhypo3815_CDS_2015 and TBhypo3815_CDS_2025 and TBhypo3815_CDS_2013 and TBhypo3815_CDS_2024 and TBhypo3815_CDS_2023 and unknown genes and TBhypo3815_CDS_620 and TBhypo3815_CDS_1891 and unknown genes and TBhypo3815_CDS_2400 and unknown genes and TBhypo3815_CDS_102 and TBhypo3815_CDS_331 and TBhypo3815_CDS_1763 and unknown gene and TBhypo3815_CDS_2008 and unknown gene and TBhypo3815_CDS_646 and TBhypo3815_CDS_1143 and TBhypo3815_CDS_2022 and TBhypo3815_CDS_202 and TBhypo3815_CDS_1144 and TBhypo3815_CDS_2317 and unknown gene and TBhypo3815_CDS_142 and unknown genes and TBhypo3815_CDS_2026 and unknown genes and TBhypo3815_CDS_34 and TBhypo3815_CDS_2018 and TBhypo3815_CDS_2017 and TBhypo3815_CDS_1796 and TBhypo3815_CDS_2399 and TBhypo3815_CDS_1963 and TBhypo3815_CDS_2021 and TBhypo3815_CDS_2012 and TBhypo3815_CDS_2016 and unknown gene and TBhypo3815_CDS_2009 and TBhypo3815_CDS_1943 and unknown genes and TBhypo3815_CDS_2203 and unknown gene and TBhypo3815_CDS_2316 and TBhypo3815_CDS_1019 and unknown gene and TBhypo3815_CDS_2020 and unknown genes and TBhypo3815_CDS_35 and unknown gene and TBhypo3815_CDS_293 and TBhypo3815_CDS_2318 and TBhypo3815_CDS_1557 and TBhypo3815_CDS_1401 and unknown genes and TBhypo3815_CDS_2312 and TBhypo3815_CDS_715 and unknown genes | -
anteisoheptadecanoyl-lipoteichoic acid synthesis (n=24), linked, glucose substituted | 24 UDP-glucose + Anteisoheptadecanoyllipoteichoic acid (n=24), linked, unsubstituted <-> Anteisoheptadecanoyllipoteichoic acid (n=24), linked, glucose substituted + 24 UDP | cytosol_0 | 2.4.1.52 | TBhypo3815_CDS_28 | -
anteisoheptadecanoyl-lipoteichoic acid synthesis (n=24), linked, N-acetylglucosamine substituted | 24 UDP-N-acetylglucosamine + Anteisoheptadecanoyllipoteichoic acid (n=24), linked, unsubstituted <-> 24 UDP + Anteisoheptadecanoyllipoteichoic acid (n=24), linked, N-acetyl-D-glucosamine | cytosol_0 | 2.7.8.- | TBhypo3815_CDS_1333 | -
trans-Octodec-2-enoyl-ACP:NAD+ oxidoreductase (A-specific) | H+ + NADH + trans-Octodec-2-enoyl-ACP -> Octodecanoyl-ACP + NAD | cytosol_0 | 1.3.1.0 | TBhypo3815_CDS_2046 | -
DNA replication | -> DNA replication | cytosol_0 | - | TBhypo3815_CDS_243 and TBhypo3815_CDS_244 and TBhypo3815_CDS_1681 and unknown genes and (TBhypo3815_CDS_14 or TBhypo3815_CDS_1502 or TBhypo3815_CDS_1503) and TBhypo3815_CDS_709 and unknown gene and TBhypo3815_CDS_291 and unknown genes and TBhypo3815_CDS_934 and unknown gene and TBhypo3815_CDS_1498 and unknown gene and TBhypo3815_CDS_2180 and unknown gene and TBhypo3815_CDS_1497 and TBhypo3815_CDS_1423 and unknown genes | -
Lysophospholipase L2 (2-acylglycerophosphoglycerol, n-C14:1) | H2O + 2-Acyl-sn-glycero-3-phosphoglycerol tetradec-7-enoyl -> H+ + tetradecenoate + Glycerophosphoglycerol | cytosol_0 | 3.1.1.5 | TBhypo3815_CDS_984 | -
13-methyl-trans-tetra-dec-2-enoyl-ACP:NAD+ oxidoreductase (A-specific) | H+ + NADH + 13-methyl-trans-tetra-dec-2-enoyl-ACP -> 13-methyl-tetra-decanoyl-ACP + NAD | cytosol_0 | 1.3.1.0 | TBhypo3815_CDS_2046 | -
13-methyl-tetra-decanoyl-ACP:malonyl-[acyl-carrier-protein] C-acyltransferase (decarboxylating) | 13-methyl-tetra-decanoyl-ACP + H+ + Malonyl-acyl-carrierprotein- -> 15-methyl-3-oxo-hexa-decanoyl-ACP + ACP + CO2 | cytosol_0 | 2.3.1.0 | unknown gene and TBhypo3815_CDS_1563 | -
15-methyl-3-oxo-hexa-decanoyl-ACP:NADP+ oxidoreductase | 15-methyl-3-oxo-hexa-decanoyl-ACP + H+ + NADPH <-> NADP + 15-methyl-3-hydroxy-hexa-decanoyl-ACP | cytosol_0 | 1.1.1.0 | TBhypo3815_CDS_1284 or TBhypo3815_CDS_1573 or TBhypo3815_CDS_451 or TBhypo3815_CDS_1482 or TBhypo3815_CDS_924 or TBhypo3815_CDS_1655 or TBhypo3815_CDS_1564 | -
6-methyl-trans-oct-2-enoyl-ACP:NAD+ oxidoreductase (A-specific) | H+ + NADH + 6-methyl-trans-oct-2-enoyl-ACP -> 6-methyl-octanoyl-ACP + NAD | cytosol_0 | 1.3.1.0 | TBhypo3815_CDS_2046 | -
6-methyl-octanoyl-ACP:malonyl-[acyl-carrier-protein] C-acyltransferase (decarboxylating) | H+ + 6-methyl-octanoyl-ACP + Malonyl-acyl-carrierprotein- -> ACP + CO2 + 8-methyl-3-oxo-decanoyl-ACP | cytosol_0 | 2.3.1.0 | unknown gene and TBhypo3815_CDS_1563 | -
8-methyl-3-oxo-decanoyl-ACP:NADP+ oxidoreductase | H+ + 8-methyl-3-oxo-decanoyl-ACP + NADPH <-> NADP + 8-methyl-3-hydroxy-decanoyl-ACP | cytosol_0 | 1.1.1.0 | TBhypo3815_CDS_1284 or TBhypo3815_CDS_1573 or TBhypo3815_CDS_451 or TBhypo3815_CDS_1482 or TBhypo3815_CDS_924 or TBhypo3815_CDS_1655 or TBhypo3815_CDS_1564 | -
anteisopentadecanoyl-lipoteichoic acid synthesis (n=24), linked, glucose substituted | Anteisopentadecanoyllipoteichoic acid (n=24), linked, unsubstituted + 24 UDP-glucose <-> 24 UDP + Anteisopentadecanoyllipoteichoic acid (n=24), linked, glucose substituted | cytosol_0 | 2.4.1.52 | TBhypo3815_CDS_28 | -
succinate dehyrdogenase | Ubiquinone-8 + FADH2 -> FAD + Ubiquinol-8 | cytosol_0 | - | TBhypo3815_CDS_2223 and TBhypo3815_CDS_2222 | -
Lysophospholipase L1 (2-acylglycerophosphoethanolamine, n-C18:0) (periplasm) | H+ + H2O + L-2-Lysophosphatidylethanolamine -> ocdca + Glycerophosphoethanolamine | cytosol_0 | 3.1.1.5 | TBhypo3815_CDS_984 | -
10-methyl-trans-dodec-2-enoyl-ACP:NAD+ oxidoreductase (A-specific) | H+ + NADH + 10-methyl-trans-dodec-2-enoyl-ACP -> 10-methyl-dodecanoyl-ACP + NAD | cytosol_0 | 1.3.1.0 | TBhypo3815_CDS_2046 | -
10-methyl-dodecanoyl-ACP:malonyl-[acyl-carrier-protein] C-acyltransferase (decarboxylating) | 10-methyl-dodecanoyl-ACP + H+ + Malonyl-acyl-carrierprotein- -> ACP + CO2 + 12-methyl-3-oxo-tetra-decanoyl-ACP | cytosol_0 | 2.3.1.0 | unknown gene and TBhypo3815_CDS_1563 | -
12-methyl-3-oxo-tetra-decanoyl-ACP:NADP+ oxidoreductase | H+ + 12-methyl-3-oxo-tetra-decanoyl-ACP + NADPH <-> 12-methyl-3-hydroxy-tetra-decanoyl-ACP + NADP | cytosol_0 | 1.1.1.0 | TBhypo3815_CDS_1284 or TBhypo3815_CDS_1573 or TBhypo3815_CDS_451 or TBhypo3815_CDS_1482 or TBhypo3815_CDS_924 or TBhypo3815_CDS_1655 or TBhypo3815_CDS_1564 | -
2-Acetolactate methylmutase | ALCTT <-> 2-Oxo-3-hydroxyisovalerate | cytosol_0 | 5.4.99.3 | TBhypo3815_CDS_441 | -
PPTT | pendp + Isopentenyldiphosphate -> all-trans-Hexaprenyl diphosphate + PPi | cytosol_0 | 2.5.1.33 | TBhypo3815_CDS_1512 | -
trans-hexaprenyltranstransferase | all-trans-Hexaprenyl diphosphate + Isopentenyldiphosphate -> all-trans-Heptaprenyl diphosphate + PPi | cytosol_0 | 2.5.1.30 | TBhypo3815_CDS_1512 | -
rxn12008 | Isopentenyldiphosphate + all-trans-Heptaprenyl diphosphate -> Farnesylfarnesylgeraniol + PPi | cytosol_0 | 2.5.1.- | TBhypo3815_CDS_1512 | -
isohexadecanoyl-lipoteichoic acid synthesis (n=24), linked, N-acetylglucosamine substituted | Isohexadecanoyllipoteichoic acid (n=24), linked, unsubstituted + 24 UDP-N-acetylglucosamine <-> 24 UDP + Isohexadecanoyllipoteichoic acid (n=24), linked, N-acetyl-D-glucosamine | cytosol_0 | 2.7.8.- | TBhypo3815_CDS_1333 | -
stearoyl-lipoteichoic acid synthesis (n=24), linked, N-acetylglucosamine substituted | Stearoyllipoteichoic acid (n=24), linked, unsubstituted + 24 UDP-N-acetylglucosamine <-> 24 UDP + Stearoyllipoteichoic acid (n=24), linked, N-acetyl-D-glucosamine | cytosol_0 | 2.7.8.- | TBhypo3815_CDS_1333 | -
Salicin 6-phosphate glucohydrolase | H2O + Salicin-6P -> D-glucose-6-phosphate + Saligenin | cytosol_0 | 3.2.1.86 | TBhypo3815_CDS_1869 | -
D-Glucose-6-phosphate ketol-isomerase | D-glucose-6-phosphate <-> D-fructose-6-phosphate | cytosol_0 | 5.3.1.9 | TBhypo3815_CDS_1174 or TBhypo3815_CDS_843 | -
1L-myo-Inositol-1-phosphate lyase (isomerizing) | Inositol 1-phosphate <-> D-glucose-6-phosphate | cytosol_0 | 5.5.1.4 | TBhypo3815_CDS_1354 | -
Arbutin 6-phosphate glucohydrolase | H2O + Arbutin-6P <-> D-glucose-6-phosphate + Quinol | cytosol_0 | 3.2.1.86 | TBhypo3815_CDS_1869 | -
palmitoyl-lipoteichoic acid synthesis (n=24), linked, glucose substituted | Palmitoyllipoteichoic acid (n=24), linked, unsubstituted + 24 UDP-glucose <-> 24 UDP + Palmitoyllipoteichoic acid (n=24), linked, glucose substituted | cytosol_0 | 2.4.1.52 | TBhypo3815_CDS_28 | -
7-methyl-trans-oct-2-enoyl-ACP:NAD+ oxidoreductase (A-specific) | 7-methyl-trans-oct-2-enoyl-ACP + H+ + NADH -> NAD + 7-methyl-octanoyl-ACP | cytosol_0 | 1.3.1.0 | TBhypo3815_CDS_2046 | -
7-methyl-octanoyl-ACP:malonyl-[acyl-carrier-protein] C-acyltransferase (decarboxylating) | H+ + Malonyl-acyl-carrierprotein- + 7-methyl-octanoyl-ACP -> 9-methyl-3-oxo-decanoyl-ACP + ACP + CO2 | cytosol_0 | 2.3.1.0 | unknown gene and TBhypo3815_CDS_1563 | -
9-methyl-3-oxo-decanoyl-ACP:NADP+ oxidoreductase | 9-methyl-3-oxo-decanoyl-ACP + H+ + NADPH <-> NADP + 9-methyl-3-hydroxy-decanoyl-ACP | cytosol_0 | 1.1.1.0 | TBhypo3815_CDS_1284 or TBhypo3815_CDS_1573 or TBhypo3815_CDS_451 or TBhypo3815_CDS_1482 or TBhypo3815_CDS_924 or TBhypo3815_CDS_1655 or TBhypo3815_CDS_1564 | -
6-Phospho-beta-D-glucosyl-(1,4)-D-gluxose glucohydrolase | H2O + cellobiose 6-phoshate -> D-Glucose + D-glucose-6-phosphate | cytosol_0 | 3.2.1.86 | TBhypo3815_CDS_1869 | -
15-methyl-trans-hexa-dec-2-enoyl-ACP:NAD+ oxidoreductase (A-specific) | H+ + NADH + 15-methyl-trans-hexa-dec-2-enoyl-ACP -> NAD + 15-methyl-hexa-decanoyl-ACP | cytosol_0 | 1.3.1.0 | TBhypo3815_CDS_2046 | -
4-methyl-trans-hex-2-enoyl-ACP:NAD+ oxidoreductase (A-specific) | H+ + 4-methyl-trans-hex-2-enoyl-ACP + NADH -> NAD + 4-methyl-hexanoyl-ACP | cytosol_0 | 1.3.1.0 | TBhypo3815_CDS_2046 | -
4-methyl-hexanoyl-ACP:malonyl-[acyl-carrier-protein] C-acyltransferase (decarboxylating) | H+ + Malonyl-acyl-carrierprotein- + 4-methyl-hexanoyl-ACP -> ACP + CO2 + 6-methyl-3-oxo-octanoyl-ACP | cytosol_0 | 2.3.1.0 | unknown gene and TBhypo3815_CDS_1563 | -
6-methyl-3-oxo-octanoyl-ACP:NADP+ oxidoreductase | H+ + 6-methyl-3-oxo-octanoyl-ACP + NADPH <-> 6-methyl-3-hydroxy-octanoyl-ACP + NADP | cytosol_0 | 1.1.1.0 | TBhypo3815_CDS_1284 or TBhypo3815_CDS_1573 or TBhypo3815_CDS_451 or TBhypo3815_CDS_1482 or TBhypo3815_CDS_924 or TBhypo3815_CDS_1655 or TBhypo3815_CDS_1564 | -
isohexadecanoyl-lipoteichoic acid synthesis (n=24), linked, glucose substituted | Isohexadecanoyllipoteichoic acid (n=24), linked, unsubstituted + 24 UDP-glucose <-> 24 UDP + Isohexadecanoyllipoteichoic acid (n=24), linked, glucose substituted | cytosol_0 | 2.4.1.52 | TBhypo3815_CDS_28 | -
isotetradecanoyl-lipoteichoic acid synthesis (n=24), linked, glucose substituted | Isotetradecanoyllipoteichoic acid (n=24), linked, unsubstituted + 24 UDP-glucose <-> Isotetradecanoyllipoteichoic acid (n=24), linked, glucose substituted + 24 UDP | cytosol_0 | 2.4.1.52 | TBhypo3815_CDS_28 | -
RNA transcription | -> RNA transcription | cytosol_0 | - | unknown gene and (TBhypo3815_CDS_1682 or TBhypo3815_CDS_492 or TBhypo3815_CDS_1683) and TBhypo3815_CDS_203 and unknown genes and TBhypo3815_CDS_718 and TBhypo3815_CDS_2398 and unknown gene and TBhypo3815_CDS_2319 and unknown gene and TBhypo3815_CDS_2274 | -
12-methyl-trans-tridec-2-enoyl-ACP:NAD+ oxidoreductase (A-specific) | H+ + NADH + 12-methyl-trans-tridec-2-enoyl-ACP -> 12-methyl-tridecanoyl-ACP + NAD | cytosol_0 | 1.3.1.0 | TBhypo3815_CDS_2046 | -
12-methyl-tridecanoyl-ACP:malonyl-[acyl-carrier-protein] C-acyltransferase (decarboxylating) | H+ + 12-methyl-tridecanoyl-ACP + Malonyl-acyl-carrierprotein- -> ACP + CO2 + 14-methyl-3-oxo-pentadecanoyl-ACP | cytosol_0 | 2.3.1.0 | unknown gene and TBhypo3815_CDS_1563 | -
14-methyl-3-oxo-pentadecanoyl-ACP:NADP+ oxidoreductase | H+ + 14-methyl-3-oxo-pentadecanoyl-ACP + NADPH <-> NADP + 14-methyl-3-hydroxy-pentadecanoyl-ACP | cytosol_0 | 1.1.1.0 | TBhypo3815_CDS_1284 or TBhypo3815_CDS_1573 or TBhypo3815_CDS_451 or TBhypo3815_CDS_1482 or TBhypo3815_CDS_924 or TBhypo3815_CDS_1655 or TBhypo3815_CDS_1564 | -
9-methyl-trans-dec-2-enoyl-ACP:NAD+ oxidoreductase (A-specific) | H+ + NADH + 9-methyl-trans-dec-2-enoyl-ACP -> 9-methyl-decanoyl-ACP + NAD | cytosol_0 | 1.3.1.0 | TBhypo3815_CDS_2046 | -
9-methyl-decanoyl-ACP:malonyl-[acyl-carrier-protein] C-acyltransferase (decarboxylating) | 9-methyl-decanoyl-ACP + H+ + Malonyl-acyl-carrierprotein- -> ACP + CO2 + 11-methyl-3-oxo-dodecanoyl-ACP | cytosol_0 | 2.3.1.0 | unknown gene and TBhypo3815_CDS_1563 | -
11-methyl-3-oxo-dodecanoyl-ACP:NADP+ oxidoreductase | H+ + 11-methyl-3-oxo-dodecanoyl-ACP + NADPH <-> 11-methyl-3-hydroxy-dodecanoyl-ACP + NADP | cytosol_0 | 1.1.1.0 | TBhypo3815_CDS_1284 or TBhypo3815_CDS_1573 or TBhypo3815_CDS_451 or TBhypo3815_CDS_1482 or TBhypo3815_CDS_924 or TBhypo3815_CDS_1655 or TBhypo3815_CDS_1564 | -
NG,NG-Dimethyl-L-arginine dimethylamidohydrolase | NG,NG-Dimethyl-L-arginine + H2O -> (CH3)2NH + Citrulline | cytosol_0 | 3.5.3.18 | TBhypo3815_CDS_2065 | -
myristoyl-lipoteichoic acid synthesis (n=24), linked, glucose substituted | Myristoyllipoteichoic acid (n=24), linked, unsubstituted + 24 UDP-glucose <-> Myristoyllipoteichoic acid (n=24), linked, glucose substituted + 24 UDP | cytosol_0 | 2.4.1.52 | TBhypo3815_CDS_28 | -
Cystathionine L-homocysteine-lyase (deaminating) | H2O + Cystathionine -> Pyruvate + NH3 + Homocysteine | cytosol_0 | 4.4.1.8 | TBhypo3815_CDS_172 | -
rxn05938 | H+ + CO2 + Reducedferredoxin + Acetyl-CoA <-> Oxidizedferredoxin + Pyruvate + CoA | cytosol_0 | 1.2.7.1 | (TBhypo3815_CDS_2173 or TBhypo3815_CDS_1843) or TBhypo3815_CDS_2175 or TBhypo3815_CDS_2177 | -
2-Acetolactate pyruvate-lyase (carboxylating) | ALCTT + TPP <-> 2-Hydroxyethyl-ThPP + Pyruvate | cytosol_0 | 2.2.1.6 | (TBhypo3815_CDS_2357 or TBhypo3815_CDS_1626) and unknown gene | -
(S)-2-Aceto-2-hydroxybutanoate pyruvate-lyase (carboxylating) | 2-Hydroxyethyl-ThPP + 2-Oxobutyrate <-> 2-Aceto-2-hydroxybutanoate + TPP | cytosol_0 | 2.2.1.6 | (TBhypo3815_CDS_2357 or TBhypo3815_CDS_1626) and unknown gene | -
2-oxoglutarate synthase (rev) | H+ + Succinyl-CoA + CO2 + Reducedferredoxin <-> Oxidizedferredoxin + 2-Oxoglutarate + CoA | cytosol_0 | 1.2.7.3 | (TBhypo3815_CDS_2096 or TBhypo3815_CDS_1479) or (TBhypo3815_CDS_1480 or TBhypo3815_CDS_2098) or (TBhypo3815_CDS_2094 or TBhypo3815_CDS_1478) | -
4-methyl-trans-pent-2-enoyl-ACP:NAD+ oxidoreductase (A-specific) | H+ + NADH + 4-methyl-trans-pent-2-enoyl-ACP -> NAD + 4-methyl-pentanoyl-ACP | cytosol_0 | 1.3.1.0 | TBhypo3815_CDS_2046 | -
4-methyl-pentanoyl-ACP:malonyl-[acyl-carrier-protein] C-acyltransferase (decarboxylating) | H+ + Malonyl-acyl-carrierprotein- + 4-methyl-pentanoyl-ACP -> 6-methyl-3-oxo-heptanoyl-ACP + ACP + CO2 | cytosol_0 | 2.3.1.0 | unknown gene and TBhypo3815_CDS_1563 | -
6-methyl-3-oxo-heptanoyl-ACP:NADP+ oxidoreductase | 6-methyl-3-oxo-heptanoyl-ACP + H+ + NADPH <-> NADP + 6-methyl-3-hydroxy-heptanoyl-ACP | cytosol_0 | 1.1.1.0 | TBhypo3815_CDS_1284 or TBhypo3815_CDS_1573 or TBhypo3815_CDS_451 or TBhypo3815_CDS_1482 or TBhypo3815_CDS_924 or TBhypo3815_CDS_1655 or TBhypo3815_CDS_1564 | -
6-methyl-trans-hept-2-enoyl-ACP:NAD+ oxidoreductase (A-specific) | H+ + 6-methyl-trans-hept-2-enoyl-ACP + NADH -> NAD + 6-methyl-heptanoyl-ACP | cytosol_0 | 1.3.1.0 | TBhypo3815_CDS_2046 | -
6-methyl-heptanoyl-ACP:malonyl-[acyl-carrier-protein] C-acyltransferase (decarboxylating) | H+ + Malonyl-acyl-carrierprotein- + 6-methyl-heptanoyl-ACP -> 8-methyl-3-oxo-nonanoyl-ACP + ACP + CO2 | cytosol_0 | 2.3.1.0 | unknown gene and TBhypo3815_CDS_1563 | -
8-methyl-3-oxo-nonanoyl-ACP:NADP+ oxidoreductase | 8-methyl-3-oxo-nonanoyl-ACP + H+ + NADPH <-> 8-methyl-3-hydroxy-nonanoyl-ACP + NADP | cytosol_0 | 1.1.1.0 | TBhypo3815_CDS_1284 or TBhypo3815_CDS_1573 or TBhypo3815_CDS_451 or TBhypo3815_CDS_1482 or TBhypo3815_CDS_924 or TBhypo3815_CDS_1655 or TBhypo3815_CDS_1564 | -
8-methyl-trans-dec-2-enoyl-ACP:NAD+ oxidoreductase (A-specific) | 8-methyl-trans-dec-2-enoyl-ACP + H+ + NADH -> 8-methyl-decanoyl-ACP + NAD | cytosol_0 | 1.3.1.0 | TBhypo3815_CDS_2046 | -
8-methyl-decanoyl-ACP:malonyl-[acyl-carrier-protein] C-acyltransferase (decarboxylating) | 8-methyl-decanoyl-ACP + H+ + Malonyl-acyl-carrierprotein- -> ACP + CO2 + 10-methyl-3-oxo-dodecanoyl-ACP | cytosol_0 | 2.3.1.0 | unknown gene and TBhypo3815_CDS_1563 | -
10-methyl-3-oxo-dodecanoyl-ACP:NADP+ oxidoreductase | H+ + 10-methyl-3-oxo-dodecanoyl-ACP + NADPH <-> 10-methyl-3-hydroxy-dodecanoyl-ACP + NADP | cytosol_0 | 1.1.1.0 | TBhypo3815_CDS_1284 or TBhypo3815_CDS_1573 or TBhypo3815_CDS_451 or TBhypo3815_CDS_1482 or TBhypo3815_CDS_924 or TBhypo3815_CDS_1655 or TBhypo3815_CDS_1564 | -
Acetyl-CoA:carbon-dioxide ligase (ADP-forming) | Carboxybiotin-carboxyl-carrier protein + Acetyl-CoA -> Holo-[carboxylase] + Malonyl-CoA | cytosol_0 | 6.4.1.2 | TBhypo3815_CDS_1562 and TBhypo3815_CDS_1561 | -
stearoyl-lipoteichoic acid synthesis (n=24), linked, glucose substituted | Stearoyllipoteichoic acid (n=24), linked, unsubstituted + 24 UDP-glucose <-> 24 UDP + Stearoyllipoteichoic acid (n=24), linked, glucose substituted | cytosol_0 | 2.4.1.52 | TBhypo3815_CDS_28 | -
guanylate kinase (GMP:dATP) | GMP + dATP <-> dADP + GDP | cytosol_0 | 2.7.4.8 | TBhypo3815_CDS_1731 | -
palmitoyl-lipoteichoic acid synthesis (n=24), linked, N-acetylglucosamine substituted | Palmitoyllipoteichoic acid (n=24), linked, unsubstituted + 24 UDP-N-acetylglucosamine <-> 24 UDP + Palmitoyllipoteichoic acid (n=24), linked, N-acetyl-D-glucosamine | cytosol_0 | 2.7.8.- | TBhypo3815_CDS_1333 | -
adenylate kinase (Inorganic triphosphate) | H+ + AMP + Triphosphate <-> PPi + ADP | cytosol_0 | 2.7.4.3 | TBhypo3815_CDS_2006 | -
4a-hydroxytetrahydrobiopterin hydro-lyase | 4a-Hydroxytetrahydrobiopterin <-> Dihydrobiopterin + H2O | cytosol_0 | 4.2.1.96 | TBhypo3815_CDS_542 | -
isotetradecanoyl-lipoteichoic acid synthesis (n=24), linked, N-acetylglucosamine substituted | Isotetradecanoyllipoteichoic acid (n=24), linked, unsubstituted + 24 UDP-N-acetylglucosamine <-> 24 UDP + Isotetradecanoyllipoteichoic acid (n=24), linked, N-acetyl-D-glucosamine | cytosol_0 | 2.7.8.- | TBhypo3815_CDS_1333 | -
5-methyl-trans-hex-2-enoyl-ACP:NAD+ oxidoreductase (A-specific) | H+ + NADH + 5-methyl-trans-hex-2-enoyl-ACP -> 5-methyl-hexanoyl-ACP + NAD | cytosol_0 | 1.3.1.0 | TBhypo3815_CDS_2046 | -
5-methyl-hexanoyl-ACP:malonyl-[acyl-carrier-protein] C-acyltransferase (decarboxylating) | H+ + 5-methyl-hexanoyl-ACP + Malonyl-acyl-carrierprotein- -> ACP + CO2 + 7-methyl-3-oxo-octanoyl-ACP | cytosol_0 | 2.3.1.0 | unknown gene and TBhypo3815_CDS_1563 | -
7-methyl-3-oxo-octanoyl-ACP:NADP+ oxidoreductase | H+ + 7-methyl-3-oxo-octanoyl-ACP + NADPH <-> NADP + 7-methyl-3-hydroxy-octanoyl-ACP | cytosol_0 | 1.1.1.0 | TBhypo3815_CDS_1284 or TBhypo3815_CDS_1573 or TBhypo3815_CDS_451 or TBhypo3815_CDS_1482 or TBhypo3815_CDS_924 or TBhypo3815_CDS_1655 or TBhypo3815_CDS_1564 | -
isoheptadecanoyl-lipoteichoic acid synthesis (n=24), linked, N-acetylglucosamine substituted | Isoheptadecanoyllipoteichoic acid (n=24), linked, unsubstituted + 24 UDP-N-acetylglucosamine <-> Isoheptadecanoyllipoteichoic acid (n=24), linked, N-acetyl-D-glucosamine + 24 UDP | cytosol_0 | 2.7.8.- | TBhypo3815_CDS_1333 | -
11-methyl-trans-dodec-2-enoyl-ACP:NAD+ oxidoreductase (A-specific) | H+ + NADH + 11-methyl-trans-dodec-2-enoyl-ACP -> NAD + 11-methyl-dodecanoyl-ACP | cytosol_0 | 1.3.1.0 | TBhypo3815_CDS_2046 | -
11-methyl-dodecanoyl-ACP:malonyl-[acyl-carrier-protein] C-acyltransferase (decarboxylating) | H+ + Malonyl-acyl-carrierprotein- + 11-methyl-dodecanoyl-ACP -> 13-methyl-3-oxo-tetra-decanoyl-ACP + ACP + CO2 | cytosol_0 | 2.3.1.0 | unknown gene and TBhypo3815_CDS_1563 | -
13-methyl-3-oxo-tetra-decanoyl-ACP:NADP+ oxidoreductase | 13-methyl-3-oxo-tetra-decanoyl-ACP + H+ + NADPH <-> NADP + 13-methyl-3-hydroxy-tetra-decanoyl-ACP | cytosol_0 | 1.1.1.0 | TBhypo3815_CDS_1284 or TBhypo3815_CDS_1573 or TBhypo3815_CDS_451 or TBhypo3815_CDS_1482 or TBhypo3815_CDS_924 or TBhypo3815_CDS_1655 or TBhypo3815_CDS_1564 | -
Lysophospholipase L2 (2-acylglycerophosphotidate, n-C14:1) | H2O + 2-tetradec-7-enoyl-sn-glycerol 3-phosphate -> H+ + Glycerol-3-phosphate + tetradecenoate | cytosol_0 | 3.1.1.5 | TBhypo3815_CDS_984 | -
Undecaprenyl-diphospho-N-acetylmuramoyl-(N-acetylglucosamine)- | ATP + NH3 + Undecaprenyl-diphospho-N-acetylmuramoyl-(N-acetylglucosamine)-L-alanyl-D-glutamyl-L-lysyl-D-alanyl-D-alanine -> H+ + Phosphate + Undecaprenyl-diphospho-N-acetylmuramoyl-(N-acetylglucosamine)-L-alanyl-D-glutaminyl-L-lysyl-D-alanyl-D-alanine + ADP | cytosol_0 | 6.3.1.2 | TBhypo3815_CDS_368 | -
3-Hydroxy-2-methylpropanoate:NAD+ oxidoreductase | 3-Hydroxyisobutyrate + NAD <-> H+ + 3-Oxo-2-methylpropanoate + NADH | cytosol_0 | 1.1.1.35 | TBhypo3815_CDS_2153 | -
2-Methyl-3-oxopropanoate:NAD+ oxidoreductase (CoA-propanoylating) | 3-Oxo-2-methylpropanoate + NAD + CoA <-> Propionyl-CoA + CO2 + NADH | cytosol_0 | 1.2.1.27 | TBhypo3815_CDS_570 | -
aldehyde dehydrogenase (aminoacetaldehyde, NAD) | H2O + NAD + Aminoacetaldehyde -> 2 H+ + NADH + Glycine | cytosol_0 | - | TBhypo3815_CDS_1041 or TBhypo3815_CDS_285 or TBhypo3815_CDS_168 or TBhypo3815_CDS_284 | -
aminopeptidase | gly-pro-L + H2O -> H+ + L-Proline + Glycine | cytosol_0 | - | TBhypo3815_CDS_773 | -
aminopeptidase | H2O + Ala-Leu -> L-Leucine + L-Alanine | cytosol_0 | 3.4.13.18 | TBhypo3815_CDS_773 | -
8-methyl-trans-non-2-enoyl-ACP:NAD+ oxidoreductase (A-specific) | 8-methyl-trans-non-2-enoyl-ACP + H+ + NADH -> 8-methyl-nonanoyl-ACP + NAD | cytosol_0 | 1.3.1.0 | TBhypo3815_CDS_2046 | -
8-methyl-nonanoyl-ACP:malonyl-[acyl-carrier-protein] C-acyltransferase (decarboxylating) | 8-methyl-nonanoyl-ACP + H+ + Malonyl-acyl-carrierprotein- -> ACP + 10-methyl-3-oxo-undecanoyl-ACP + CO2 | cytosol_0 | 2.3.1.0 | unknown gene and TBhypo3815_CDS_1563 | -
10-methyl-3-oxo-undecanoyl-ACP:NADP+ oxidoreductase | H+ + 10-methyl-3-oxo-undecanoyl-ACP + NADPH <-> NADP + 10-methyl-3-hydroxy-undecanoyl-ACP | cytosol_0 | 1.1.1.0 | TBhypo3815_CDS_1284 or TBhypo3815_CDS_1573 or TBhypo3815_CDS_451 or TBhypo3815_CDS_1482 or TBhypo3815_CDS_924 or TBhypo3815_CDS_1655 or TBhypo3815_CDS_1564 | -
14-methyl-trans-hexa-dec-2-enoyl-ACP:NAD+ oxidoreductase (A-specific) | 14-methyl-trans-hexa-dec-2-enoyl-ACP + H+ + NADH -> 14-methyl-hexa-decanoyl-ACP + NAD | cytosol_0 | 1.3.1.0 | TBhypo3815_CDS_2046 | -
anteisopentadecanoyl-lipoteichoic acid synthesis (n=24), linked, N-acetylglucosamine substituted | Anteisopentadecanoyllipoteichoic acid (n=24), linked, unsubstituted + 24 UDP-N-acetylglucosamine <-> 24 UDP + Anteisopentadecanoyllipoteichoic acid (n=24), linked, N-acetyl-D-glucosamine | cytosol_0 | 2.7.8.- | TBhypo3815_CDS_1333 | -
14-methyl-trans-pentadec-2-enoyl-ACP:NAD+ oxidoreductase (A-specific) | 14-methyl-trans-pentadec-2-enoyl-ACP + H+ + NADH -> 14-methyl-pentadecanoyl-ACP + NAD | cytosol_0 | 1.3.1.0 | TBhypo3815_CDS_2046 | -
isoheptadecanoyl-lipoteichoic acid synthesis (n=24), linked, glucose substituted | Isoheptadecanoyllipoteichoic acid (n=24), linked, unsubstituted + 24 UDP-glucose <-> 24 UDP + Isoheptadecanoyllipoteichoic acid (n=24), linked, glucose substituted | cytosol_0 | 2.4.1.52 | TBhypo3815_CDS_28 | -
isopentadecanoyl-lipoteichoic acid synthesis (n=24), linked, N-acetylglucosamine substituted | Isopentadecanoyllipoteichoic acid (n=24), linked, unsubstituted + 24 UDP-N-acetylglucosamine <-> Isopentadecanoyllipoteichoic acid (n=24), linked, N-acetyl-D-glucosamine + 24 UDP | cytosol_0 | 2.7.8.- | TBhypo3815_CDS_1333 | -
Ferrocytochrome-c:oxygen oxidoreductase | 4 H+ + 4 Cytochrome c2+ + O2 <-> 2 H2O + 4 Cytochrome c3+ | cytosol_0 | 1.9.3.1 | TBhypo3815_CDS_63 or TBhypo3815_CDS_64 | -
rxn04132 | H2O + 5-Hydroxyisourate -> CO2 + (R)-Allantoin | cytosol_0 | - | unknown gene | -
rxn04133 | H2O + 5-Hydroxyisourate -> Allantoin + CO2 | cytosol_0 | - | unknown gene | -
EX H | H+ <-> H_b | extracellular_0 | - | - | -
cysteine synthase (Thiosulfate) | H2S2O3 + trdrd + O-Acetyl-L-serine -> trdox + L-Cysteine + Sulfite + Acetate | cytosol_0 | 2.5.1.47 | TBhypo3815_CDS_756 or TBhypo3815_CDS_1700 or TBhypo3815_CDS_1518 | -
peptide-methionine:thioredoxin-disulfide S-oxidoreductase | trdox + H2O + Peptide-L-methionine <-> Peptide-L-methionine (R)-S-oxide + trdrd | cytosol_0 | 1.8.4.12 | TBhypo3815_CDS_518 | -